Pathway: Methane metabolism - Burkholderia pseudomallei 1026b
KEGG pathway bpz00680
Organism: Burkholderia pseudomallei 1026b (Prokaryotes > Bacteria > Betaproteobacteria > Burkholderia)
Derived from the reference map by orthology, which does not show that the pathway is active here.
Class: Metabolism > Energy metabolism

Methane is metabolized principally by methanotrophs and methanogens in the global carbon cycle. Methanotrophs consume methane as the only source of carbon, while methanogens produce methane as a metabolic byproduct. Methylotrophs, which are microorganisms that can obtain energy for growth by oxidizing one-carbon compounds, such as methanol and methane, are situated between methanotrophs and methanogens. Methanogens can obtain energy for growth by converting a limited number of substrates to methane under anaerobic conditions. Three types of methanogenic pathways are known: CO2 to methane, methanol to methane, and acetate to methane. Methanogens use 2-mercaptoethanesulfonate (CoM; coenzyme M) as the terminal methyl carrier in methanogenesis and have four enzymes for CoM biosynthesis. Coenzyme B-Coenzyme M heterodisulfide reductase (Hdr), requiring for the final reaction steps of methanogenic pathway, is divided into two types: cytoplasmic HdrABC in most methanogens and membrane-bound HdrED in Methanosarcina species. In methanotrophs and methyltrophs methane is oxidized to form formaldehyde, which is at the diverging point for further oxidation to CO2 for energy source and assimilation for biosynthesis. There are three pathways that convert formaldehyde to C2 or C3 compounds: serine pathway, ribulose monophosphate pathway, and xylulose monophosphate pathway. The first two pathways are found in prokaryotes and the third is found in yeast. As a special case of methylotrophs, various amines can be used as carbon sources in trimethylamine metabolism.

Serine biosynthesis, glycerate-3P => serine (module M00020, complete in this genome)
1) 3-Phospho-D-glycerate => 3-Phosphonooxypyruvate. 3-Phospho-D-glycerate + NAD+ <=> 3-Phosphonooxypyruvate + NADH + H+ (R01513, EC 1.1.1.95). Catalysed by D-3-phosphoglycerate dehydrogenase / 2-oxoglutarate reductase: BP1026B_I0112, serA (BP1026B_I2297).
2) 3-Phosphonooxypyruvate => O-Phospho-L-serine. O-Phospho-L-serine + 2-Oxoglutarate <=> 3-Phosphonooxypyruvate + L-Glutamate (R04173, EC 2.6.1.52). Catalysed by phosphoserine aminotransferase: BP1026B_I1171, serC (BP1026B_I0794).
3) O-Phospho-L-serine => L-Serine. O-Phospho-L-serine + H2O <=> L-Serine + Orthophosphate (R00582, EC 3.1.3.3). Catalysed by phosphoserine phosphatase: BP1026B_I1479.

Formaldehyde assimilation, xylulose monophosphate pathway (module M00344, partly present)
1) Formaldehyde => Glycerone. Reaction R01440. No gene is listed for this step.
2) Glycerone => Glycerone phosphate. ATP + Glycerone <=> ADP + Glycerone phosphate (R01011, EC 2.7.1.29). Catalysed by triose/dihydroxyacetone kinase / FAD-AMP lyase (cyclizing): BP1026B_I1554.
3) Glycerone phosphate <=> D-Fructose 1,6-bisphosphate. D-Fructose 1,6-bisphosphate <=> Glycerone phosphate + D-Glyceraldehyde 3-phosphate (R01068, EC 4.1.2.13). Catalysed by fructose-bisphosphate aldolase, class II: cbbA (BP1026B_I2752).
4) D-Fructose 1,6-bisphosphate => D-Fructose 6-phosphate. D-Fructose 1,6-bisphosphate + H2O <=> D-Fructose 6-phosphate + Orthophosphate (R00762, EC 3.1.3.11). Catalysed by fructose-1,6-bisphosphatase I: fbp (BP1026B_I0765).

Further reactions
Glycine => L-Serine. 5,10-Methylenetetrahydrofolate + Glycine + H2O <=> Tetrahydrofolate + L-Serine (R00945, EC 2.1.2.1). Catalysed by glycine hydroxymethyltransferase: BP1026B_II0605, glyA (BP1026B_I0555).
2-Phospho-D-glycerate <=> Phosphoenolpyruvate. 2-Phospho-D-glycerate <=> Phosphoenolpyruvate + H2O (R00658, EC 4.2.1.11). Catalysed by enolase 1/2/3: eno (BP1026B_I1060).
Phosphoenolpyruvate => Oxaloacetate. Orthophosphate + Oxaloacetate <=> H2O + Phosphoenolpyruvate + CO2 (R00345, EC 4.1.1.31). Catalysed by phosphoenolpyruvate carboxylase: BP1026B_I2525.
Oxaloacetate => (S)-Malate. (S)-Malate + NAD+ <=> Oxaloacetate + NADH + H+ (R00342, EC 1.1.1.37). Catalysed by malate dehydrogenase: mdh (BP1026B_II1843).
Acetate <=> Acetyl phosphate. ATP + Acetate <=> ADP + Acetyl phosphate (R00315, EC 2.7.2.1). Catalysed by acetate kinase: BP1026B_II2097.
Acetyl phosphate <=> Acetyl-CoA. Acetyl-CoA + Orthophosphate <=> CoA + Acetyl phosphate (R00230, EC 2.3.1.8). Catalysed by phosphate acetyltransferase: BP1026B_II2096.
Acetate <=> Acetyl-CoA. ATP + Acetate + CoA <=> AMP + Diphosphate + Acetyl-CoA (R00235, EC 6.2.1.1). Catalysed by acetyl-CoA synthetase: BP1026B_II0683, BP1026B_I2077, acoE (BP1026B_II0416).
(2R)-3-Sulfolactate => 3-Sulfopyruvate. (2R)-3-Sulfolactate + NAD+ <=> 3-Sulfopyruvate + NADH + H+ (R07136, EC 1.1.1.37). Catalysed by malate dehydrogenase: mdh.
D-Fructose 6-phosphate => D-Fructose 1,6-bisphosphate. ATP + D-Fructose 6-phosphate <=> ADP + D-Fructose 1,6-bisphosphate (R00756, EC 2.7.1.11). Catalysed by 6-phosphofructokinase 2: BP1026B_II2099.
L-Serine => 5,10-Methylenetetrahydromethanopterin. L-Serine + 5,6,7,8-Tetrahydromethanopterin <=> 5,10-Methylenetetrahydromethanopterin + Glycine + H2O (R09099, EC 2.1.2.1). Catalysed by glycine hydroxymethyltransferase: BP1026B_II0605, glyA.
2-Phospho-D-glycerate <=> 3-Phospho-D-glycerate (R01518, EC 5.4.2.11). Catalysed by 2,3-bisphosphoglycerate-dependent phosphoglycerate mutase: gpmA (BP1026B_I3063); 2,3-bisphosphoglycerate-dependent phosphoglycerate mutase: BP1026B_I0409.
Formate => CO2. Formate + NAD+ <=> H+ + CO2 + NADH (R00519, EC 1.17.1.9). Catalysed by formate dehydrogenase major subunit: fdoG (BP1026B_II1781), BP1026B_II1782, fdsA (BP1026B_I0782); formate dehydrogenase iron-sulfur subunit: fdoH (BP1026B_II1780), fdsB (BP1026B_I0783); formate dehydrogenase subunit delta: fdsD (BP1026B_I0781); formate dehydrogenase subunit gamma: fdoI (BP1026B_II1779), fdsG (BP1026B_I0784).
Pyruvate => Phosphoenolpyruvate. ATP + Pyruvate + H2O <=> AMP + Phosphoenolpyruvate + Orthophosphate (R00199, EC 2.7.9.2). Catalysed by pyruvate, water dikinase: ppsA (BP1026B_I1255).
Formaldehyde => Formate. Formaldehyde + NAD+ + H2O <=> Formate + NADH + H+ (R00604, EC 1.2.1.46). Catalysed by glutathione-independent formaldehyde dehydrogenase: fdhA (BP1026B_II0602).
S-(Hydroxymethyl)glutathione => S-Formylglutathione. S-(Hydroxymethyl)glutathione + NAD+ <=> S-Formylglutathione + NADH + H+ (R06983, EC 1.1.1.284). Catalysed by S-(hydroxymethyl)glutathione dehydrogenase / alcohol dehydrogenase: flhA (BP1026B_I2731).
S-Formylglutathione => Formate. S-Formylglutathione + H2O <=> Formate + Glutathione (R00527, EC 3.1.2.12). Catalysed by S-formylglutathione hydrolase: fghA (BP1026B_I2730).

Compounds on the reference map, across all species
CO2; Pyruvate; Acetyl-CoA; Acetate; Oxaloacetate; Glycine; Glyoxylate; Formate; L-Serine; Formaldehyde; Phosphoenolpyruvate; L-Tyrosine; D-Fructose 6-phosphate; Tetrahydrofolate; Glycerone phosphate; D-Glyceraldehyde 3-phosphate; Methanol; 5,10-Methylenetetrahydrofolate; (S)-Malate; Hydroxypyruvate; Glycerone; 3-Phospho-D-glycerate; D-Ribulose 5-phosphate; Methylamine; Acetyl phosphate; D-Xylulose 5-phosphate; CO; D-Glycerate; 2-Oxoadipate; D-Fructose 1,6-bisphosphate; Tyramine; Dimethylamine; Trimethylamine; Sulfoacetaldehyde; 2-Phospho-D-glycerate; Methanofuran; Coenzyme F420; Formylmethanofuran; O-Phospho-L-serine; S-Formylglutathione; N-Methyl-L-glutamate; Reduced coenzyme F420; Trimethylamine N-oxide; 5,6,7,8-Tetrahydromethanopterin; 5-Formyl-5,6,7,8-tetrahydromethanopterin; Methane; 3-Phosphonooxypyruvate; Coenzyme M; 2-(Methylthio)ethanesulfonate; 5,10-Methenyltetrahydromethanopterin; L-Malyl-CoA; 5,10-Methylenetetrahydromethanopterin; 5-Methyl-5,6,7,8-tetrahydromethanopterin; Coenzyme B; 5-Amino-6-(1-D-ribitylamino)uracil; Coenzyme M 7-mercaptoheptanoylthreonine-phosphate heterodisulfide; 3-Sulfopyruvate; D-arabino-Hex-3-ulose 6-phosphate; (2R)-O-Phospho-3-sulfolactate; (2R)-3-Sulfolactate; S-(Hydroxymethyl)glutathione; (R)-(Homo)2-citrate; 2-Oxopimelate; 2-Oxosuberate; 7-Oxoheptanoic acid; 7-Mercaptoheptanoic acid; 7-Mercaptoheptanoylthreonine; (-)-threo-Iso(homo)2-citrate; (R)-(Homo)3-citrate; (-)-threo-Iso(homo)3-citrate; 5-Methyl-H4SPT; Tetrahydrosarcinapterin; Coenzyme F420-3; Coenzyme F420-1; Coenzyme F420-0; 7,8-Didemethyl-8-hydroxy-5-deazariboflavin; (2S)-Lactyl-2-diphospho-5'-guanosine; (2S)-2-Phospholactate; cis-(Homo)2-aconitate; cis-(Homo)3-aconitate; gamma-Glutamyltyramine; (5-Formylfuran-3-yl)methyl phosphate; [5-(Aminomethyl)furan-3-yl]methyl phosphate; [5-(Aminomethyl)furan-3-yl]methyl diphosphate; (4-{4-[2-(gamma-L-Glutamylamino)ethyl]phenoxymethyl}furan-2-yl)methanamine; 5-Amino-5-(4-hydroxybenzyl)-6-(D-ribitylimino)-5,6-dihydrouracil; Dehydro coenzyme F420-0; Enolpyruvoyl-2-diphospho-5'-guanosine

Modules complete in this genome
Serine biosynthesis, glycerate-3P => serine (M00020)

Related pathways
Glycolysis / Gluconeogenesis; Pentose phosphate pathway; Glycine, serine and threonine metabolism; Lysine biosynthesis; Glyoxylate and dicarboxylate metabolism; Other carbon fixation pathways; Riboflavin metabolism; Folate biosynthesis; Nitrogen metabolism; Sulfur metabolism
